Biosynthesis of cofactors - Arsenophonus apicola aApi_AU (part 1 of 2)
KEGG pathway aapc01240
Organism: Arsenophonus apicola aApi_AU (Prokaryotes > Bacteria > Enterobacteria > Arsenophonus)
The steps and any description are KEGG's general ones. This genome's genes are matched to them by orthology.
Only part of this genome's gene assignments is listed here.
Class: Pathway map

Heme biosynthesis, plants and bacteria, glutamate => heme (module M00121, complete in this genome)
Step 1: L-Glutamate => L-Glutamyl-tRNA(Glu). tRNA(Glu) + L-Glutamate + ATP <=> L-Glutamyl-tRNA(Glu) + Diphosphate + AMP (R05578, EC 6.1.1.17). Catalysed by glutamyl-tRNA synthetase: gltX (QG404_05985).
Step 2: L-Glutamyl-tRNA(Glu) => (S)-4-Amino-5-oxopentanoate. L-Glutamyl-tRNA(Glu) + NADPH + H+ <=> (S)-4-Amino-5-oxopentanoate + tRNA(Glu) + NADP+ (R04109, EC 1.2.1.70). Catalysed by glutamyl-tRNA reductase: hemA (QG404_08945).
Step 3: (S)-4-Amino-5-oxopentanoate => 5-Aminolevulinate. 5-Aminolevulinate <=> (S)-4-Amino-5-oxopentanoate (R02272, EC 5.4.3.8). Catalysed by glutamate-1-semialdehyde 2,1-aminomutase: hemL (QG404_11795).
Step 4: 5-Aminolevulinate => Porphobilinogen. 2 5-Aminolevulinate <=> Porphobilinogen + 2 H2O (R00036, EC 4.2.1.24). Catalysed by porphobilinogen synthase: hemB (QG404_11595).
Step 5: Porphobilinogen => Hydroxymethylbilane. 4 Porphobilinogen + H2O <=> Hydroxymethylbilane + 4 Ammonia (R00084, EC 2.5.1.61). Catalysed by hydroxymethylbilane synthase: hemC (QG404_02150).
Step 6: Hydroxymethylbilane => Uroporphyrinogen III. Hydroxymethylbilane <=> Uroporphyrinogen III + H2O (R03165, EC 4.2.1.75). Catalysed by uroporphyrinogen-III synthase: hemD (QG404_02145).
Step 7: Uroporphyrinogen III => Coproporphyrinogen III. Uroporphyrinogen III <=> Coproporphyrinogen III + 4 CO2 (R03197, EC 4.1.1.37). Catalysed by uroporphyrinogen decarboxylase: hemE (QG404_13965).
Step 8: Coproporphyrinogen III => Protoporphyrinogen IX. Coproporphyrinogen III + Oxygen <=> Protoporphyrinogen IX + 2 CO2 + 2 H2O (R03220, EC 1.3.3.3). Catalysed by coproporphyrinogen III oxidase: hemF (QG404_05915). Alternatively: Coproporphyrinogen III + 2 S-Adenosyl-L-methionine <=> Protoporphyrinogen IX + 2 CO2 + 2 L-Methionine + 2 5'-Deoxyadenosine (R06895, EC 1.3.98.3). Catalysed by oxygen-independent coproporphyrinogen III oxidase: hemN (QG404_01875), QG404_12970.
Step 9: Protoporphyrinogen IX => Protoporphyrin. Protoporphyrinogen IX + 3 Quinone <=> Protoporphyrin + 3 Hydroquinone (R09489, EC 1.3.5.3). Catalysed by menaquinone-dependent protoporphyrinogen oxidase: hemG (QG404_12190).
Step 10: Protoporphyrin => Heme. Protoporphyrin + Fe2+ <=> Heme + 2 H+ (R00310, EC 4.98.1.1). Catalysed by protoporphyrin/coproporphyrin ferrochelatase: hemH (QG404_04530).

Pimeloyl-ACP biosynthesis, BioC-BioH pathway, malonyl-ACP => pimeloyl-ACP (module M00572, complete in this genome)
Step 1: Malonyl-[acyl-carrier protein] => Malonyl-[acp] methyl ester. S-Adenosyl-L-methionine + Malonyl-[acyl-carrier protein] <=> S-Adenosyl-L-homocysteine + Malonyl-[acp] methyl ester (R09543, EC 2.1.1.197). Catalysed by malonyl-CoA O-methyltransferase: bioC (QG404_09560).
Step 2: Malonyl-[acp] methyl ester => 3-Ketoglutaryl-[acp] methyl ester. Malonyl-[acp] methyl ester + Malonyl-[acyl-carrier protein] <=> 3-Ketoglutaryl-[acp] methyl ester + CO2 + Acyl-carrier protein (R10115, EC 2.3.1.179, 2.3.1.41). Catalysed by 3-oxoacyl-[acyl-carrier-protein] synthase I: fabB (QG404_06155); 3-oxoacyl-[acyl-carrier-protein] synthase II: fabF (QG404_06995).
Step 3: 3-Ketoglutaryl-[acp] methyl ester => 3-Hydroxyglutaryl-[acp] methyl ester. 3-Ketoglutaryl-[acp] methyl ester + NADPH + H+ <=> 3-Hydroxyglutaryl-[acp] methyl ester + NADP+ (R10116, EC 1.1.1.100). Catalysed by 3-oxoacyl-[acyl-carrier protein] reductase: fabG (QG404_06985).
Step 4: 3-Hydroxyglutaryl-[acp] methyl ester => Enoylglutaryl-[acp] methyl ester. 3-Hydroxyglutaryl-[acp] methyl ester <=> Enoylglutaryl-[acp] methyl ester + H2O (R10117, EC 4.2.1.59). Catalysed by 3-hydroxyacyl-[acyl-carrier-protein] dehydratase: fabZ (QG404_03800).
Step 5: Enoylglutaryl-[acp] methyl ester => Glutaryl-[acp] methyl ester. Enoylglutaryl-[acp] methyl ester + NADPH + H+ <=> Glutaryl-[acp] methyl ester + NADP+ (R10118, EC 1.3.1.10). Catalysed by enoyl-[acyl-carrier protein] reductase I: fabI (QG404_08010).
Step 6: Glutaryl-[acp] methyl ester => 3-Ketopimeloyl-[acp] methyl ester. Glutaryl-[acp] methyl ester + Malonyl-[acyl-carrier protein] <=> 3-Ketopimeloyl-[acp] methyl ester + CO2 + Acyl-carrier protein (R10119, EC 2.3.1.179, 2.3.1.41). Catalysed by 3-oxoacyl-[acyl-carrier-protein] synthase I: fabB; 3-oxoacyl-[acyl-carrier-protein] synthase II: fabF.
Step 7: 3-Ketopimeloyl-[acp] methyl ester => 3-Hydroxypimeloyl-[acp] methyl ester. 3-Ketopimeloyl-[acp] methyl ester + NADPH + H+ <=> 3-Hydroxypimeloyl-[acp] methyl ester + NADP+ (R10120, EC 1.1.1.100). Catalysed by 3-oxoacyl-[acyl-carrier protein] reductase: fabG.
Step 8: 3-Hydroxypimeloyl-[acp] methyl ester => Enoylpimeloyl-[acp] methyl ester. 3-Hydroxypimeloyl-[acp] methyl ester <=> Enoylpimeloyl-[acp] methyl ester + H2O (R10121, EC 4.2.1.59). Catalysed by 3-hydroxyacyl-[acyl-carrier-protein] dehydratase: fabZ.
Step 9: Enoylpimeloyl-[acp] methyl ester => Pimeloyl-[acyl-carrier protein] methyl ester. Enoylpimeloyl-[acp] methyl ester + NADPH + H+ <=> Pimeloyl-[acyl-carrier protein] methyl ester + NADP+ (R10122, EC 1.3.1.10). Catalysed by enoyl-[acyl-carrier protein] reductase I: fabI.
Step 10: Pimeloyl-[acyl-carrier protein] methyl ester => Pimeloyl-[acyl-carrier protein]. Pimeloyl-[acyl-carrier protein] methyl ester + H2O <=> Pimeloyl-[acyl-carrier protein] + Methanol (R09725, EC 3.1.1.85). Catalysed by pimeloyl-[acyl-carrier protein] methyl ester esterase: bioH (QG404_01785).

Riboflavin biosynthesis, plants and bacteria, GTP => riboflavin/FMN/FAD (module M00125, complete in this genome)
Step 1: GTP => 2,5-Diamino-6-(5-phospho-D-ribosylamino)pyrimidin-4(3H)-one. GTP + 4 H2O <=> Formate + 2,5-Diamino-6-(5-phospho-D-ribosylamino)pyrimidin-4(3H)-one + 2 Orthophosphate (R00425, EC 3.5.4.25). Catalysed by GTP cyclohydrolase II: ribA (QG404_08325).
Step 2: 2,5-Diamino-6-(5-phospho-D-ribosylamino)pyrimidin-4(3H)-one => 5-Amino-6-(5'-phosphoribosylamino)uracil. 2,5-Diamino-6-(5-phospho-D-ribosylamino)pyrimidin-4(3H)-one + H2O <=> 5-Amino-6-(5'-phosphoribosylamino)uracil + Ammonia (R03459, EC 3.5.4.26). Catalysed by diaminohydroxyphosphoribosylaminopyrimidine deaminase / 5-amino-6-(5-phosphoribosylamino)uracil reductase: ribD (QG404_04295).
Step 3: 5-Amino-6-(5'-phosphoribosylamino)uracil => 5-Amino-6-(5'-phospho-D-ribitylamino)uracil. 5-Amino-6-(5'-phospho-D-ribitylamino)uracil + NADP+ <=> 5-Amino-6-(5'-phosphoribosylamino)uracil + NADPH + H+ (R03458, EC 1.1.1.193). Catalysed by diaminohydroxyphosphoribosylaminopyrimidine deaminase / 5-amino-6-(5-phosphoribosylamino)uracil reductase: ribD.
Step 4: 5-Amino-6-(5'-phospho-D-ribitylamino)uracil => 5-Amino-6-(1-D-ribitylamino)uracil. 5-Amino-6-(5'-phospho-D-ribitylamino)uracil + H2O <=> 5-Amino-6-(1-D-ribitylamino)uracil + Orthophosphate (R07280, EC 3.1.3.104). Catalysed by FMN hydrolase / 5-amino-6-(5-phospho-D-ribitylamino)uracil phosphatase: yigB (QG404_02185).
Step 5: New starting compound: D-Ribulose 5-phosphate => L-3,4-Dihydroxybutan-2-one 4-phosphate. D-Ribulose 5-phosphate <=> L-3,4-Dihydroxybutan-2-one 4-phosphate + Formate (R07281, EC 4.1.99.12). Catalysed by 3,4-dihydroxy 2-butanone 4-phosphate synthase: ribB (QG404_03465).
Step 6: 5-Amino-6-(1-D-ribitylamino)uracil + L-3,4-Dihydroxybutan-2-one 4-phosphate => 6,7-Dimethyl-8-(D-ribityl)lumazine. 5-Amino-6-(1-D-ribitylamino)uracil + L-3,4-Dihydroxybutan-2-one 4-phosphate <=> 6,7-Dimethyl-8-(D-ribityl)lumazine + 2 H2O + Orthophosphate (R04457, EC 2.5.1.78). Catalysed by 6,7-dimethyl-8-ribityllumazine synthase: ribE (QG404_04300).
Step 7: 6,7-Dimethyl-8-(D-ribityl)lumazine => Riboflavin. 2 6,7-Dimethyl-8-(D-ribityl)lumazine <=> Riboflavin + 5-Amino-6-(1-D-ribitylamino)uracil (R00066, EC 2.5.1.9). Catalysed by riboflavin synthase: QG404_08870.
Step 8: Riboflavin => FMN. ATP + Riboflavin <=> ADP + FMN (R00549, EC 2.7.1.26). Catalysed by riboflavin kinase / FMN adenylyltransferase: ribF (QG404_04175).
Step 9: FMN => FAD. ATP + FMN <=> Diphosphate + FAD (R00161, EC 2.7.7.2). Catalysed by riboflavin kinase / FMN adenylyltransferase: ribF.

Ubiquinone biosynthesis, prokaryotes, chorismate (+ polyprenyl-PP) => ubiquinol (module M00117, complete in this genome)
Step 1: Chorismate <=> 4-Hydroxybenzoate. 4-Hydroxybenzoate + Pyruvate <=> Chorismate (R01302, EC 4.1.3.40). Catalysed by chorismate lyase: ubiC (QG404_13590).
Step 2: 4-Hydroxybenzoate + all-trans-Polyprenyl diphosphate => 4-Hydroxy-3-polyprenylbenzoate. all-trans-Polyprenyl diphosphate + 4-Hydroxybenzoate <=> 4-Hydroxy-3-polyprenylbenzoate + Diphosphate (R05000, EC 2.5.1.39). Catalysed by 4-hydroxybenzoate polyprenyltransferase: ubiA (QG404_13585).
Step 3: 4-Hydroxy-3-polyprenylbenzoate => 2-Polyprenylphenol. 2-Polyprenylphenol + CO2 <=> 4-Hydroxy-3-polyprenylbenzoate (R04985, EC 4.1.1.98). Catalysed by 4-hydroxy-3-polyprenylbenzoate decarboxylase: ubiD (QG404_12225); flavin prenyltransferase: QG404_06215.
Step 4: 2-Polyprenylphenol => 2-Polyprenyl-6-hydroxyphenol. 2-Polyprenylphenol + NADPH + H+ + Oxygen <=> 2-Polyprenyl-6-hydroxyphenol + NADP+ + H2O (R08768, EC 1.14.13.240). Catalysed by 2-polyprenylphenol 6-hydroxylase: ubiI (QG404_05125).
Step 5: 2-Polyprenyl-6-hydroxyphenol => 2-Polyprenyl-6-methoxyphenol. 2-Polyprenyl-6-hydroxyphenol + S-Adenosyl-L-methionine <=> 2-Polyprenyl-6-methoxyphenol + S-Adenosyl-L-homocysteine (R08769, EC 2.1.1.222). Catalysed by 2-polyprenyl-6-hydroxyphenyl methylase / 3-demethylubiquinone-9 3-methyltransferase: ubiG (QG404_06775).
Step 6: 2-Polyprenyl-6-methoxyphenol => 2-Methoxy-6-all-trans-polyprenyl-1,4-benzoquinol. 2-Polyprenyl-6-methoxyphenol + Oxygen <=> 2-Methoxy-6-all-trans-polyprenyl-1,4-benzoquinol + H2O (R12658, EC 1.14.13.-). Catalysed by 2-octaprenyl-6-methoxyphenol hydroxylase: ubiH (QG404_05120).
Step 7: 2-Methoxy-6-all-trans-polyprenyl-1,4-benzoquinol => 5-Methoxy-2-methyl-3-(all-trans-polyprenyl)benzene-1,4-diol. S-Adenosyl-L-methionine + 2-Methoxy-6-all-trans-polyprenyl-1,4-benzoquinol <=> S-Adenosyl-L-homocysteine + 5-Methoxy-2-methyl-3-(all-trans-polyprenyl)benzene-1,4-diol (R09737, EC 2.1.1.201). Catalysed by demethylmenaquinone methyltransferase / 2-methoxy-6-polyprenyl-1,4-benzoquinol methylase: ubiE (QG404_12265).
Step 8: 5-Methoxy-2-methyl-3-(all-trans-polyprenyl)benzene-1,4-diol => 3-Demethylubiquinol. 5-Methoxy-2-methyl-3-(all-trans-polyprenyl)benzene-1,4-diol + Reduced acceptor + Oxygen <=> 3-Demethylubiquinol + Acceptor + H2O (R12067, EC 1.14.99.60). Catalysed by 3-demethoxyubiquinol 3-hydroxylase: ubiF (QG404_10805).
Step 9: 3-Demethylubiquinol => Ubiquinol. S-Adenosyl-L-methionine + 3-Demethylubiquinol <=> S-Adenosyl-L-homocysteine + Ubiquinol (R12657, EC 2.1.1.64). Catalysed by 2-polyprenyl-6-hydroxyphenyl methylase / 3-demethylubiquinone-9 3-methyltransferase: ubiG.

Thiamine biosynthesis, prokaryotes, AIR (+ DXP/tyrosine) => TMP/TPP (module M00127, complete in this genome)
Step 1: Sulfur-carrier protein => Adenylyl-[sulfur-carrier protein]. Sulfur-carrier protein + ATP <=> Adenylyl-[sulfur-carrier protein] + Diphosphate (R07459, EC 2.7.7.73). Catalysed by sulfur carrier protein ThiS adenylyltransferase: QG404_13985.
Step 2: Adenylyl-[sulfur-carrier protein] => Thiocarboxy-[sulfur-carrier protein]. [Enzyme]-S-sulfanylcysteine + Adenylyl-[sulfur-carrier protein] + Reduced acceptor <=> AMP + Thiocarboxy-[sulfur-carrier protein] + [Enzyme]-cysteine + Acceptor (R07461, EC 2.8.1.4). Catalysed by tRNA uracil 4-sulfurtransferase: thiI (QG404_04335).
Step 3: New starting compound: L-Tyrosine => Iminoglycine. L-Tyrosine + S-Adenosyl-L-methionine + Reduced acceptor <=> Iminoglycine + 4-Cresol + 5'-Deoxyadenosine + L-Methionine + Acceptor (R10246, EC 4.1.99.19). Catalysed by 2-iminoacetate synthase: thiH (QG404_14000).
Step 4: 1-Deoxy-D-xylulose 5-phosphate + Iminoglycine + Thiocarboxy-[sulfur-carrier protein] => 2-[(2R,5Z)-2-Carboxy-4-methylthiazol-5(2H)-ylidene]ethyl phosphate. 1-Deoxy-D-xylulose 5-phosphate + Iminoglycine + Thiocarboxy-[sulfur-carrier protein] <=> 2-[(2R,5Z)-2-Carboxy-4-methylthiazol-5(2H)-ylidene]ethyl phosphate + Sulfur-carrier protein + 2 H2O (R10247, EC 2.8.1.10). Catalysed by thiazole synthase: QG404_13995.
Step 5: 2-[(2R,5Z)-2-Carboxy-4-methylthiazol-5(2H)-ylidene]ethyl phosphate => 2-(2-Carboxy-4-methylthiazol-5-yl)ethyl phosphate. Reaction R09977.
Step 6: New starting compound: Aminoimidazole ribotide => 4-Amino-2-methyl-5-(phosphooxymethyl)pyrimidine. Aminoimidazole ribotide + S-Adenosyl-L-methionine <=> 4-Amino-2-methyl-5-(phosphooxymethyl)pyrimidine + 5'-Deoxyadenosine + L-Methionine + Formate + CO (R03472, EC 4.1.99.17). Catalysed by phosphomethylpyrimidine synthase: thiC (QG404_13975).
Step 7: 4-Amino-2-methyl-5-(phosphooxymethyl)pyrimidine => 4-Amino-5-hydroxymethyl-2-methylpyrimidine diphosphate. ATP + 4-Amino-2-methyl-5-(phosphooxymethyl)pyrimidine <=> ADP + 4-Amino-5-hydroxymethyl-2-methylpyrimidine diphosphate (R04509, EC 2.7.4.7). Catalysed by hydroxymethylpyrimidine/phosphomethylpyrimidine kinase: thiD (QG404_09270).
Step 8: 4-Amino-5-hydroxymethyl-2-methylpyrimidine diphosphate + 2-(2-Carboxy-4-methylthiazol-5-yl)ethyl phosphate => Thiamin monophosphate. 4-Amino-5-hydroxymethyl-2-methylpyrimidine diphosphate + 2-(2-Carboxy-4-methylthiazol-5-yl)ethyl phosphate <=> Thiamin monophosphate + Diphosphate + CO2 (R10712, EC 2.5.1.3). Catalysed by thiamine-phosphate pyrophosphorylase: thiE (QG404_13980).
Step 9: Thiamin monophosphate => Thiamin diphosphate. ATP + Thiamin monophosphate <=> ADP + Thiamin diphosphate (R00617, EC 2.7.4.16). Catalysed by thiamine-monophosphate kinase: thiL (QG404_04310).

Tetrahydrofolate biosynthesis, GTP => THF (module M00126, complete in this genome)
Step 1: GTP => Formamidopyrimidine nucleoside triphosphate. GTP + H2O <=> Formamidopyrimidine nucleoside triphosphate (R00428, EC 3.5.4.16). Catalysed by GTP cyclohydrolase IA: folE (QG404_09420).
Step 2: Formamidopyrimidine nucleoside triphosphate => 2,5-Diaminopyrimidine nucleoside triphosphate. Formamidopyrimidine nucleoside triphosphate + H2O <=> 2,5-Diaminopyrimidine nucleoside triphosphate + Formate (R05046, EC 3.5.4.16). Catalysed by GTP cyclohydrolase IA: folE.
Step 3: 2,5-Diaminopyrimidine nucleoside triphosphate <=> 2,5-Diamino-6-(5'-triphosphoryl-3',4'-trihydroxy-2'-oxopentyl)-amino-4-oxopyrimidine (R05048, EC 3.5.4.16). Catalysed by GTP cyclohydrolase IA: folE.
Step 4: 2,5-Diamino-6-(5'-triphosphoryl-3',4'-trihydroxy-2'-oxopentyl)-amino-4-oxopyrimidine => 7,8-Dihydroneopterin 3'-triphosphate. 7,8-Dihydroneopterin 3'-triphosphate + H2O <=> 2,5-Diamino-6-(5'-triphosphoryl-3',4'-trihydroxy-2'-oxopentyl)-amino-4-oxopyrimidine (R04639, EC 3.5.4.16). Catalysed by GTP cyclohydrolase IA: folE.
Step 5: 7,8-Dihydroneopterin 3'-triphosphate => Dihydroneopterin phosphate. 7,8-Dihydroneopterin 3'-triphosphate + H2O <=> Dihydroneopterin phosphate + Diphosphate (R04638, EC 3.6.1.67). Catalysed by dihydroneopterin triphosphate diphosphatase: nudB (QG404_08810).
Step 6: Dihydroneopterin phosphate => 7,8-Dihydroneopterin. Reaction R04621.
Step 7: 7,8-Dihydroneopterin => 6-(Hydroxymethyl)-7,8-dihydropterin. 7,8-Dihydroneopterin <=> Glycolaldehyde + 6-(Hydroxymethyl)-7,8-dihydropterin (R03504, EC 4.1.2.25). Catalysed by 7,8-dihydroneopterin aldolase/epimerase/oxygenase: folB (QG404_03430).
Step 8: 6-(Hydroxymethyl)-7,8-dihydropterin => 6-Hydroxymethyl-7,8-dihydropterin diphosphate. ATP + 6-(Hydroxymethyl)-7,8-dihydropterin <=> AMP + 6-Hydroxymethyl-7,8-dihydropterin diphosphate (R03503, EC 2.7.6.3). Catalysed by 2-amino-4-hydroxy-6-hydroxymethyldihydropteridine diphosphokinase: folK (QG404_11825).
Step 9: From the product of step 7: 6-(Hydroxymethyl)-7,8-dihydropterin => Dihydropteroate. 6-(Hydroxymethyl)-7,8-dihydropterin + 4-Aminobenzoate <=> Dihydropteroate + H2O (R03066, EC 2.5.1.15). Catalysed by dihydropteroate synthase: folP (QG404_02460).
Step 10: From the product of step 8: 6-Hydroxymethyl-7,8-dihydropterin diphosphate => Dihydropteroate. 6-Hydroxymethyl-7,8-dihydropterin diphosphate + 4-Aminobenzoate <=> Diphosphate + Dihydropteroate (R03067, EC 2.5.1.15). Catalysed by dihydropteroate synthase: folP.
Step 11: Dihydropteroate => Dihydrofolate. ATP + Dihydropteroate + L-Glutamate <=> ADP + Orthophosphate + Dihydrofolate (R02237, EC 6.3.2.12, 6.3.2.17). Catalysed by dihydrofolate synthase / folylpolyglutamate synthase: folC (QG404_06195).
Step 12: Dihydrofolate <=> Tetrahydrofolate. Tetrahydrofolate + NAD+ <=> Dihydrofolate + NADH + H+ (R00936, EC 1.5.1.3). Catalysed by dihydrofolate reductase: folA (QG404_03520). Alternatively: Tetrahydrofolate + NADP+ <=> Dihydrofolate + NADPH + H+ (R00939, EC 1.5.1.3). Catalysed by dihydrofolate reductase: folA.

Pyridoxal phosphate biosynthesis, erythrose-4P => pyridoxal-P (module M00124, complete in this genome)
Step 1: D-Erythrose 4-phosphate <=> 4-Phospho-D-erythronate. D-Erythrose 4-phosphate + NAD+ + H2O <=> 4-Phospho-D-erythronate + NADH + H+ (R01825, EC 1.2.1.72). Catalysed by D-erythrose 4-phosphate dehydrogenase: epd (QG404_11705).
Step 2: 4-Phospho-D-erythronate <=> 2-Oxo-3-hydroxy-4-phosphobutanoate. 4-Phospho-D-erythronate + NAD+ <=> 2-Oxo-3-hydroxy-4-phosphobutanoate + NADH + H+ (R04210, EC 1.1.1.290). Catalysed by erythronate-4-phosphate dehydrogenase: pdxB (QG404_06170).
Step 3: 2-Oxo-3-hydroxy-4-phosphobutanoate <=> O-Phospho-4-hydroxy-L-threonine. O-Phospho-4-hydroxy-L-threonine + 2-Oxoglutarate <=> 2-Oxo-3-hydroxy-4-phosphobutanoate + L-Glutamate (R05085, EC 2.6.1.52). Catalysed by phosphoserine aminotransferase: serC (QG404_10265).
Step 4: O-Phospho-4-hydroxy-L-threonine => 2-Amino-3-oxo-4-phosphonooxybutyrate. O-Phospho-4-hydroxy-L-threonine + NAD+ <=> 2-Amino-3-oxo-4-phosphonooxybutyrate + NADH + H+ (R05681, EC 1.1.1.262). Catalysed by 4-hydroxythreonine-4-phosphate dehydrogenase: pdxA (QG404_03540).
Step 5: 2-Amino-3-oxo-4-phosphonooxybutyrate => 3-Amino-2-oxopropyl phosphate. 2-Amino-3-oxo-4-phosphonooxybutyrate <=> 3-Amino-2-oxopropyl phosphate + CO2 (R07406, EC 1.1.1.262). Catalysed by 4-hydroxythreonine-4-phosphate dehydrogenase: pdxA.
Step 6: 3-Amino-2-oxopropyl phosphate => Pyridoxine phosphate. 3-Amino-2-oxopropyl phosphate + 1-Deoxy-D-xylulose 5-phosphate <=> Pyridoxine phosphate + Orthophosphate + 2 H2O (R05838, EC 2.6.99.2). Catalysed by pyridoxine 5-phosphate synthase: pdxJ (QG404_05730).
Step 7: Pyridoxine phosphate => Pyridoxal phosphate. Pyridoxine phosphate + Oxygen <=> Hydrogen peroxide + Pyridoxal phosphate (R00278, EC 1.4.3.5). Catalysed by pyridoxamine 5'-phosphate oxidase: pdxH (QG404_07975).

De novo pyrimidine biosynthesis, glutamine (+ PRPP) => UMP (module M00051, complete in this genome)
Step 1: L-Glutamine => Carbamoyl phosphate. 2 ATP + L-Glutamine + HCO3- + H2O <=> 2 ADP + Orthophosphate + L-Glutamate + Carbamoyl phosphate (R00575, EC 6.3.5.5). Catalysed by carbamoyl-phosphate synthase large subunit: carB (QG404_04210); carbamoyl-phosphate synthase small subunit: carA (QG404_04205).
